Path2Models BMID000000141013: Inositol phosphate metabolism
Organism: Yersinia pestis bv. Antiqua (strain Antiqua)
14 reactions and 13 genes.
The model assigns no subsystems; reactions are grouped by the KEGG pathway of their KEGG reaction, so a group may be only a fragment of its pathway. Arrows are two-way because the pipeline did not curate directions.

1. D-glyceraldehyde-3-phosphate aldose-ketose-isomerase (MNXR5115_i), EC 5.3.1.1
   glycerone phosphate <=> D-glyceraldehyde 3-phosphate  (intracellular)
   Genes: YPA_3456 or MetaCyc_GHZU_3531_MONOMER

2. myo-inositol-hexakisphosphate 4-phosphohydrolase (MNXR6331_i), EC 3.1.3.26, 3.1.3.62
   H2O + 1D-myo-inositol hexakisphosphate <=> 1D-myo-inositol 1,2,3,5,6-pentakisphosphate(10-) + phosphate  (intracellular)
   Genes: YPA_1875 or MetaCyc_GHZU_1925_MONOMER

3. 1D-myo-Inositol 4-phosphate phosphohydrolase (MNXR3547_i), EC 3.1.3.25
   H2O + 1D-myo-inositol 4-phosphate(2-) <=> myo-inositol + phosphate  (intracellular)
   Genes: YPA_2340

4. 1D-myo-Inositol 3-phosphate phosphohydrolase (MNXR3546_i), EC 3.1.3.25
   H2O + 1D-myo-inositol 3-phosphate(2-) <=> myo-inositol + phosphate  (intracellular)
   Genes: YPA_2340 or MetaCyc_GHZU_2394_MONOMER

5. myo-Inositol:NAD+ 2-oxidoreductase (MNXR3109_i), EC 1.1.1.18
   H(+) + NADH(2-) + 2,4,6/3,5-pentahydroxycyclohexanone <=> myo-inositol + NAD(+)  (intracellular)
   Genes: YPA_2521 or YPA_2522

6. 1D-myo-Inositol 1-phosphate phosphohydrolase (MNXR3542_i), EC 3.1.3.25
   H2O + 1D-myo-inositol 1-phosphate(2-) <=> myo-inositol + phosphate  (intracellular)
   Genes: YPA_2340 or MetaCyc_GHZU_2394_MONOMER

7. 3-Oxopropanoate:NAD+ oxidoreductase (decarboxylating, CoA-acetylating) (MNXR3607_i), EC 1.2.1.-, 1.2.1.18, 1.2.1.27
   CoA + 3-oxopropanoate + NAD(+) <=> NADH(2-) + CO(2) + acetyl-CoA(4-)  (intracellular)
   Genes: YPA_2524

8. 3-Oxopropanoate:NADP+ oxidoreductase (decarboxylating, CoA-acetylating) (MNXR5704_i), EC 1.2.1.-, 1.2.1.18
   CO(2) + acetyl-CoA(4-) + NADPH <=> CoA + 3-oxopropanoate + NADP(+)  (intracellular)
   Genes: YPA_2524

9. D-chiro-inositol:NAD+ oxidoreductase (MNXR36685_i), EC 1.1.1.18, 1.1.1.n6
   H(+) + NADH(2-) + 2D-2,3,5/4,6-pentahydroxycyclohexanone <=> 1D-chiro-inositol + NAD(+)  (intracellular)
   Genes: YPA_2521 or YPA_2522

10. 2,4,6/3,5-Pentahydroxycyclohexanone hydro-lyase (MNXR57735_i), EC 4.2.1.44
   H(+) + 3D-3,5/4-trihydroxycyclohexane-1,2-dione + H2O <=> 2,4,6/3,5-pentahydroxycyclohexanone  (intracellular)
   Genes: YPA_2514

11. 3D-(3,5/4)-Trihydroxycyclohexane-1,2-dione acylhydrolase (decyclizing) (MNXR60863_i), EC 3.7.1.-, 3.7.1.n2
   H(+) + 3D-3,5/4-trihydroxycyclohexane-1,2-dione + H2O <=> H(+) + 5-deoxy-D-glucuronate  (intracellular)
   Genes: YPA_2523

12. 5-Deoxy-glucuranate isomerase (MNXR18179_i), EC 5.3.1.-, 5.3.1.n1
   5-dehydro-2-deoxy-D-gluconate <=> 5-deoxy-D-glucuronate  (intracellular)
   Genes: YPA_2513

13. ATP:5-dehydro-2-deoxy-D-gluconate 6-phosphotransferase (MNXR8291_i), EC 2.7.1.92
   H(+) + 6-phosphonato-5-dehydro-2-deoxy-D-gluconate(3-) + ADP <=> 5-dehydro-2-deoxy-D-gluconate + ATP  (intracellular)
   Genes: YPA_2516

14. 1D-myo-inositol-3-phosphate lyase (isomerizing) (MNXR60386_i), EC 5.5.1.4
   beta-D-glucose 6-phosphate(2-) <=> 1D-myo-inositol 3-phosphate(2-)  (intracellular)

Genes: YPA_3456, MetaCyc_GHZU_3531_MONOMER, YPA_2524, YPA_2340, MetaCyc_GHZU_2394_MONOMER, YPA_2521, YPA_2522, YPA_1875, MetaCyc_GHZU_1925_MONOMER, YPA_2514, YPA_2523, YPA_2513, YPA_2516